SRR9222324.asm1 (Gibbons-Lab/2021_microbiome_course_data): Purine metabolism (De novo)
Organism: an organism or community that the file does not name
3 reactions and 3 genes.
The model file names no subsystems; reactions are grouped by the subsystem or pathway that their identifiers have in BiGG, VMH, KEGG or MetaCyc, so a group may be only a fragment of its pathway.

reaction | equation | compartment | EC | gene rule | PMID
Phosphoribosylamine---glycine ligase | ATP + Glycine + 5-Phospho-beta-D-ribosylamine ⇌ ADP + N1-(5-Phospho-D-ribosyl)glycinamide + H+ + Phosphate | cytosol | 6.3.4.13 | k141_17_61 | -
Phosphoribosylformylglycinamidine cyclo-ligase | ATP + 2-(Formamido)-N1-(5-phospho-D-ribosyl)acetamidine → ADP + 5-amino-1-(5-phospho-D-ribosyl)imidazole + Phosphate + H+ | cytosol | 6.3.3.1 | k141_17_65 | -
Phosphoribosylaminoimidazole carboxylase  ATP dependent | 5-amino-1-(5-phospho-D-ribosyl)imidazole + ATP + CO2 + H2O → 5-amino-1-(5-phospho-D-ribosyl)imidazole-4-carboxylate + ADP + 2 H+ + Phosphate | cytosol | - | k141_17_67 | -